One subsystem of Cola (uditakankananonononono/mega27-02-virtual-cell), a genome-scale metabolic model of an organism or community that the file does not name: 100 reactions and 17 genes.
The model file names no subsystems; reactions are grouped by the subsystem or pathway that their identifiers have in BiGG, VMH, KEGG or MetaCyc, so a group may be only a fragment of its pathway.

reaction | equation | compartment | EC | gene rule | PMID
2 acyl acyl carrier protein glycerophospho glycerol acyltransferase  n C160 | 2-Acyl-sn-glycero-3-phosphoglycerol (n-C16:1) + Cis-hexadec-9-enoyl-[acyl-carrier protein] (n-C16:1) => Acyl carrier protein + Phosphatidylglycerol (dihexadec-9-enoyl, n-C16:1) | cytosol | - | - | -
2-acyl-glycerophospho-glycerol acyltransferase (n-C14:0) | 2-Acyl-sn-glycero-3-phosphoglycerol (n-C14:0) + ATP + Tetradecanoate (n-C14:0) => AMP + Phosphatidylglycerol (ditetradecanoyl, n-C14:0) + Diphosphate | cytosol | - | - | -
2-acyl-glycerophospho-glycerol acyltransferase (n-C16:0) | 2-Acyl-sn-glycero-3-phosphoglycerol (n-C16:0) + ATP + Hexadecanoate (n-C16:0) => AMP + Phosphatidylglycerol (dihexadecanoyl, n-C16:0) + Diphosphate | cytosol | - | - | -
Cardiolipin synthase (n-C16:0) | 2 Phosphatidylglycerol (dihexadecanoyl, n-C16:0) <=> Cardiolipin (tetrahexadecanoyl, n-C16:0) + Glycerol | cytosol | - | - | -
CLS | CDP-1,2-dihexadecanoylglycerol + Phosphatidylglycerol (dihexadecanoyl, n-C16:0) <=> Cardiolipin (tetrahexadecanoyl, n-C16:0) + CMP + H+ | cytosol | - | - | -
2-acyl-glycerophospho-glycerol acyltransferase (n-C18:0) | 2-Acyl-sn-glycero-3-phosphoglycerol (n-C18:0) + ATP + Octadecanoate (n-C18:0) => AMP + Phosphatidylglycerol (dioctadecanoyl, n-C18:0) + Diphosphate | cytosol | - | - | -
2-acyl-glycerophospho-glycerol acyltransferase (n-C18:1) | 2-Acyl-sn-glycero-3-phosphoglycerol (n-C18:1) + ATP + Octadecenoate (n-C18:1) => AMP + Phosphatidylglycerol (dioctadec-11-enoyl, n-C18:1) + Diphosphate | cytosol | - | - | -
Acyl-(acyl carrier protein):phosphate acyltransferase (C12:0) | Dodecanoyl-ACP (n-C12:0ACP) + H+ + Phosphate => Acyl carrier protein + Dodecanoly-phosphate (n-C12:0) | cytosol | - | Echvi_2315 | -
Acylphosphatase (C12:0) | Dodecanoly-phosphate (n-C12:0) + H2O => Dodecanoate (n-C12:0) + 2 H+ + Phosphate | cytosol | - | Echvi_1607 | -
2-acyl-glycerophospho-glycerol acyltransferase (n-C12:0) | 2-Acyl-sn-glycero-3-phosphoglycerol (n-C12:0) + ATP + Dodecanoate (n-C12:0) => AMP + Phosphatidylglycerol (didodecanoyl, n-C12:0) + Diphosphate | cytosol | - | - | -
Acyl-(acyl carrier protein):phosphate acyltransferase (C14:1) | H+ + Phosphate + Cis-tetradec-7-enoyl-[acyl-carrier protein] (n-C14:1) => Acyl carrier protein + Tetradecanoyl-phosphate (n-C14:1) | cytosol | - | Echvi_2315 | -
Acylphosphatase (C14:1) | H2O + Tetradecanoyl-phosphate (n-C14:1) => 2 H+ + Phosphate + Tetradecenoate (n-C14:1) | cytosol | - | Echvi_1607 | -
2-acyl-glycerophospho-glycerol acyltransferase (n-C14:1) | 2-Acyl-sn-glycero-3-phosphoglycerol (n-C14:1) + ATP + Tetradecenoate (n-C14:1) => AMP + Phosphatidylglycerol (ditetradec-7-enoyl, n-C14:1) + Diphosphate | cytosol | - | - | -
Acyl-(acyl carrier protein):phosphate acyltransferase (C16:1) | H+ + Cis-hexadec-9-enoyl-[acyl-carrier protein] (n-C16:1) + Phosphate => Acyl carrier protein + Hexadecanoyl-phosphate (n-C16:1) | cytosol | - | Echvi_2315 | -
Acylphosphatase (C16:1) | H2O + Hexadecanoyl-phosphate (n-C16:1) => 2 H+ + Hexadecenoate (n-C16:1) + Phosphate | cytosol | - | Echvi_1607 | -
Diacylglycerol kinase (n-C14:0) | 1,2-Diacyl-sn-glycerol (ditetradecanoyl, n-C14:0) + ATP => ADP + H+ + 1,2-ditetradecanoyl-sn-glycerol 3-phosphate | cytosol | - | - | -
CDP-diacylglycerol synthetase (n-C14:0) | CTP + H+ + 1,2-ditetradecanoyl-sn-glycerol 3-phosphate => CDP-1,2-ditetradecanoylglycerol + Diphosphate | cytosol | 2.7.7.41 | Echvi_0994 or Echvi_1534 | -
Phosphatidylglycerol synthase (n-C14:0) | CDP-1,2-ditetradecanoylglycerol + Glycerol 3-phosphate => CMP + H+ + Phosphatidylglycerophosphate (ditetradecanoyl, n-C14:0) | cytosol | - | - | -
Diacylglycerol kinase (n-C16:0) | 1,2-Diacyl-sn-glycerol (dihexadecanoyl, n-C16:0) + ATP => ADP + H+ + 1,2-dihexadecanoyl-sn-glycerol 3-phosphate | cytosol | 2.7.1.107 | Echvi_2279 | -
CDP-diacylglycerol synthetase (n-C16:0) | CTP + H+ + 1,2-dihexadecanoyl-sn-glycerol 3-phosphate => CDP-1,2-dihexadecanoylglycerol + Diphosphate | cytosol | 2.7.7.41 | Echvi_0994 or Echvi_1534 | -
CDPPT160 | CDP-1,2-dihexadecanoylglycerol + Myo-Inositol => CMP + H+ + Phosphatidyl 1D myo inositol | cytosol | - | - | -
Phosphatidylglycerol synthase (n-C16:0) | CDP-1,2-dihexadecanoylglycerol + Glycerol 3-phosphate => CMP + H+ + Phosphatidylglycerophosphate (dihexadecanoyl, n-C16:0) | cytosol | 2.7.8.5 | - | -
Diacylglycerol kinase (n-C18:0) | 1,2-Diacyl-sn-glycerol (dioctadecanoyl, n-C18:0) + ATP => ADP + H+ + 1,2-dioctadecanoyl-sn-glycerol 3-phosphate | cytosol | - | - | -
CDP-diacylglycerol synthetase (n-C18:0) | CTP + H+ + 1,2-dioctadecanoyl-sn-glycerol 3-phosphate => CDP-1,2-dioctadecanoylglycerol + Diphosphate | cytosol | 2.7.7.41 | Echvi_0994 or Echvi_1534 | -
Phosphatidylglycerol synthase (n-C18:0) | CDP-1,2-dioctadecanoylglycerol + Glycerol 3-phosphate => CMP + H+ + Phosphatidylglycerophosphate (dioctadecanoyl, n-C18:0) | cytosol | 2.7.8.5 | - | -
Diacylglycerol kinase (n-C18:1) | 1,2-Diacyl-sn-glycerol (dioctadec-11-enoyl, n-C18:1) + ATP => ADP + H+ + 1,2-dioctadec-11-enoyl-sn-glycerol 3-phosphate | cytosol | - | - | -
CDP-diacylglycerol synthetase (n-C18:1) | CTP + H+ + 1,2-dioctadec-11-enoyl-sn-glycerol 3-phosphate => CDP-1,2-dioctadec-11-enoylglycerol + Diphosphate | cytosol | 2.7.7.41 | Echvi_0994 or Echvi_1534 | -
Phosphatidylglycerol synthase (n-C18:1) | CDP-1,2-dioctadec-11-enoylglycerol + Glycerol 3-phosphate => CMP + H+ + Phosphatidylglycerophosphate (dioctadec-11-enoyl, n-C18:1) | cytosol | 2.7.8.5 | - | -
Glycerophosphodiester phosphodiesterase (Glycerophosphocholine) | Sn-Glycero-3-phosphocholine + H2O => Choline + Glycerol 3-phosphate + H+ | cytosol | 3.1.4.2, 3.1.4.46 | Echvi_3119 or Echvi_4605 | -
Glycerol-3-phosphate acyltransferase (C12:0) | Dodecanoyl-ACP (n-C12:0ACP) + Glycerol 3-phosphate => 1-dodecanoyl-sn-glycerol 3-phosphate + Acyl carrier protein | cytosol | 2.3.1.15 | Echvi_0321 or (Echvi_2274 and Echvi_2315) | -
1-tetradecanoyl-sn-glycerol 3-phosphate O-acyltransferase (n-C12:0) | 1-dodecanoyl-sn-glycerol 3-phosphate + Dodecanoyl-ACP (n-C12:0ACP) => Acyl carrier protein + 1,2-didodecanoyl-sn-glycerol 3-phosphate | cytosol | 2.3.1.51 | Echvi_2207 or Echvi_3698 | -
CDP-diacylglycerol synthetase (n-C12:0) | CTP + H+ + 1,2-didodecanoyl-sn-glycerol 3-phosphate => CDP-1,2-didodecanoylglycerol + Diphosphate | cytosol | 2.7.7.41 | Echvi_0994 or Echvi_1534 | -
Phosphatidylglycerol synthase (n-C12:0) | CDP-1,2-didodecanoylglycerol + Glycerol 3-phosphate => CMP + H+ + Phosphatidylglycerophosphate (didodecanoyl, n-C12:0) | cytosol | 2.7.8.5 | - | -
Phosphatidylserine syntase (n-C12:0) | CDP-1,2-didodecanoylglycerol + L-Serine => CMP + H+ + Phosphatidylserine (didodecanoyl, n-C12:0) | cytosol | 2.7.8.8 | Echvi_2826 | -
Phosphatidylserine decarboxylase (n-C12:0) | H+ + Phosphatidylserine (didodecanoyl, n-C12:0) => CO2 + Phosphatidylethanolamine (didodecanoyl, n-C12:0) | cytosol | 4.1.1.65 | Echvi_1536 | -
Glycerol-3-phosphate acyltransferase (C14:1) | Glycerol 3-phosphate + Cis-tetradec-7-enoyl-[acyl-carrier protein] (n-C14:1) => 1-tetradec-7-enoyl-sn-glycerol 3-phosphate + Acyl carrier protein | cytosol | 2.3.1.15 | Echvi_0321 or (Echvi_2274 and Echvi_2315) | -
1-tetradec-7-enoyl-sn-glycerol 3-phosphate O-acyltransferase (n-C14:1) | 1-tetradec-7-enoyl-sn-glycerol 3-phosphate + Cis-tetradec-7-enoyl-[acyl-carrier protein] (n-C14:1) => Acyl carrier protein + 1,2-ditetradec-7-enoyl-sn-glycerol 3-phosphate | cytosol | 2.3.1.51 | Echvi_2207 or Echvi_3698 | -
CDP-diacylglycerol synthetase (n-C14:1) | CTP + H+ + 1,2-ditetradec-7-enoyl-sn-glycerol 3-phosphate => CDP-1,2-ditetradec-7-enoylglycerol + Diphosphate | cytosol | 2.7.7.41 | Echvi_1534 | -
Phosphatidylglycerol synthase (n-C14:1) | CDP-1,2-ditetradec-7-enoylglycerol + Glycerol 3-phosphate => CMP + H+ + Phosphatidylglycerophosphate (ditetradec-7-enoyl, n-C14:1) | cytosol | - | - | -
Phosphatidylserine syntase (n-C14:1) | CDP-1,2-ditetradec-7-enoylglycerol + L-Serine => CMP + H+ + Phosphatidylserine (ditetradec-7-enoyl, n-C14:1) | cytosol | - | Echvi_2826 | -
Phosphatidylserine decarboxylase (n-C14:1) | H+ + Phosphatidylserine (ditetradec-7-enoyl, n-C14:1) => CO2 + Phosphatidylethanolamine (ditetradec-7-enoyl, n-C14:1) | cytosol | - | Echvi_1536 | -
Glycerol-3-phosphate acyltransferase (C16:1) | Glycerol 3-phosphate + Cis-hexadec-9-enoyl-[acyl-carrier protein] (n-C16:1) => 1-hexadec-9-enoyl-sn-glycerol 3-phosphate + Acyl carrier protein | cytosol | 2.3.1.15 | Echvi_0321 or (Echvi_2274 and Echvi_2315) | -
1-hexadec-7-enoyl-sn-glycerol 3-phosphate O-acyltransferase (n-C16:1) | 1-hexadec-9-enoyl-sn-glycerol 3-phosphate + Cis-hexadec-9-enoyl-[acyl-carrier protein] (n-C16:1) => Acyl carrier protein + 1,2-dihexadec-9-enoyl-sn-glycerol 3-phosphate | cytosol | 2.3.1.51 | Echvi_2207 or Echvi_3698 | -
CDP-diacylglycerol synthetase (n-C16:1) | CTP + H+ + 1,2-dihexadec-9-enoyl-sn-glycerol 3-phosphate => CDP-1,2-dihexadec-9-enoylglycerol + Diphosphate | cytosol | 2.7.7.41 | Echvi_0994 or Echvi_1534 | -
Phosphatidylglycerol synthase (n-C16:1) | CDP-1,2-dihexadec-9-enoylglycerol + Glycerol 3-phosphate => CMP + H+ + Phosphatidylglycerophosphate (dihexadec-9-enoyl, n-C16:1) | cytosol | 2.7.8.5 | - | -
Phosphatidylserine syntase (n-C16:1) | CDP-1,2-dihexadec-9-enoylglycerol + L-Serine => CMP + H+ + Phosphatidylserine (dihexadec-9-enoyl, n-C16:1) | cytosol | 2.7.8.8 | Echvi_2826 | -
Phosphatidylserine decarboxylase (n-C16:1) | H+ + Phosphatidylserine (dihexadec-9-enoyl, n-C16:1) => CO2 + Phosphatidylethanolamine (dihexadec-9enoyl, n-C16:1) | cytosol | 4.1.1.65 | Echvi_1536 | -
Glycerol 3 phosphate dehydrogenase  NAD | Dihydroxyacetone phosphate + H+ + NADH <=> Glycerol 3-phosphate + NAD+ | cytosol | 1.1.1.8, 1.1.1.94 | Echvi_0322 | -
Glycerol 3 phosphate dehydrogenase  menaquinone 7 | Glycerol 3-phosphate + Menaquinone 7 => Dihydroxyacetone phosphate + Menaquinol 7 | cytosol | - | Echvi_1771 | -
Glycerophosphodiester phosphodiesterase (Glycerophosphoserine) | Glycerophosphoserine + H2O => Glycerol 3-phosphate + H+ + L-Serine | cytosol | 3.1.4.46 | Echvi_3119 | -
Glycerophosphodiester phosphodiesterase (Glycerophosphoinositol) | Sn-Glycero-3-phospho-1-inositol + H2O => Glycerol 3-phosphate + H+ + Myo-Inositol | cytosol | 3.1.4.44 | Echvi_3119 or Echvi_3623 or Echvi_4605 | -
Lysophospholipase L2 (2-acylglycerophosphotidate, n-C14:1) | 2-tetradec-7-enoyl-sn-glycerol 3-phosphate + H2O => Glycerol 3-phosphate + 2 H+ + Tetradecenoate (n-C14:1) | cytosol | 3.1.1.5 | - | -
Lysophospholipase L2 (2-acylglycerophosphotidate, n-C16:1) | 2-hexadec-9-enoyl-sn-glycerol 3-phosphate + H2O => Glycerol 3-phosphate + 2 H+ + Hexadecenoate (n-C16:1) | cytosol | - | - | -
Lysophospholipase L2 (2-acylglycerophosphoethanolamine, n-C14:1) | 2-Acyl-sn-glycero-3-phosphoethanolamine (n-C14:1) + H2O => Sn-Glycero-3-phosphoethanolamine + H+ + Tetradecenoate (n-C14:1) | cytosol | - | - | -
Glycerophosphodiester phosphodiesterase (Glycerophosphoethanolamine) | Sn-Glycero-3-phosphoethanolamine + H2O => Ethanolamine + Glycerol 3-phosphate + H+ | cytosol | 3.1.4.2, 3.1.4.46 | Echvi_3119 or Echvi_4605 | -
Lysophospholipase L2 (2-acylglycerophosphoethanolamine, n-C16:1) | 2-Acyl-sn-glycero-3-phosphoethanolamine (n-C16:1) + H2O => Sn-Glycero-3-phosphoethanolamine + H+ + Hexadecenoate (n-C16:1) | cytosol | - | - | -
Lysophospholipase L2 (2-acylglycerophosphoglycerol, n-C14:1) | 2-Acyl-sn-glycero-3-phosphoglycerol (n-C14:1) + H2O => Glycerophosphoglycerol + H+ + Tetradecenoate (n-C14:1) | cytosol | - | - | -
Glycerophosphodiester phosphodiesterase (Glycerophosphoglycerol) | Glycerophosphoglycerol + H2O => Glycerol 3-phosphate + Glycerol + H+ | cytosol | 3.1.4.46 | Echvi_3119 or Echvi_4605 | -
Phosphatidate phosphatase (periplasmic, n-C16:0) | H2O + 1,2-dihexadecanoyl-sn-glycerol 3-phosphate => 1,2-Diacyl-sn-glycerol (dihexadecanoyl, n-C16:0) + Phosphate | periplasm | 3.1.3.4 | - | -
Phosphatidylglycerol phosphate phosphatase (periplasm, n-C14:0) | H2O + Phosphatidylglycerophosphate (didodecanoyl, n-C12:0) => Phosphatidylglycerol (didodecanoyl, n-C12:0) + Phosphate | periplasm | 3.1.3.27 | - | -
Phospholipase A1 (phosphatidylglycerol, n-C12:0) (periplasm) | H2O + Phosphatidylglycerol (didodecanoyl, n-C12:0) => 2-Acyl-sn-glycero-3-phosphoglycerol (n-C12:0) + Dodecanoate (n-C12:0) + H+ | periplasm | - | - | -
Phospholipase A2 (phosphatidylglycerol, n-C12:0) (periplasm) | H2O + Phosphatidylglycerol (didodecanoyl, n-C12:0) => 1-Acyl-sn-glycero-3-phosphoglycerol (n-C12:0) + Dodecanoate (n-C12:0) + H+ | periplasm | - | - | -
Lysophospholipase L1 (2-acylglycerophosphoglycerol, n-C12:0) (periplasm) | 1-Acyl-sn-glycero-3-phosphoglycerol (n-C12:0) + H2O => Dodecanoate (n-C12:0) + Glycerophosphoglycerol + H+ | periplasm | - | - | -
Phosphatidylglycerol phosphate phosphatase (periplasm, n-C14:0) | H2O + Phosphatidylglycerophosphate (ditetradecanoyl, n-C14:0) => Phosphatidylglycerol (ditetradecanoyl, n-C14:0) + Phosphate | periplasm | - | - | -
Cardiolipin synthase (periplasmic, n-C14:0) | 2 Phosphatidylglycerol (ditetradecanoyl, n-C14:0) <=> Cardiolipin (tetratetradecanoyl, n-C14:0) + Glycerol | periplasm | - | - | -
Cardiolipin hydrolase (periplasm, n-C14:0) | Cardiolipin (tetratetradecanoyl, n-C14:0) + H2O => H+ + 1,2-ditetradecanoyl-sn-glycerol 3-phosphate + Phosphatidylglycerol (ditetradecanoyl, n-C14:0) | periplasm | - | - | -
Phosphatidate phosphatase (periplasmic, n-C14:0) | H2O + 1,2-ditetradecanoyl-sn-glycerol 3-phosphate => 1,2-Diacyl-sn-glycerol (ditetradecanoyl, n-C14:0) + Phosphate | periplasm | - | - | -
Phospholipase A1 (phosphatidylglycerol, n-C14:0) (periplasm) | H2O + Phosphatidylglycerol (ditetradecanoyl, n-C14:0) => 2-Acyl-sn-glycero-3-phosphoglycerol (n-C14:0) + H+ + Tetradecanoate (n-C14:0) | periplasm | - | - | -
Cardiolipin synthase (periplasmic, n-C18:0) | 2 Phosphatidylglycerol (dioctadecanoyl, n-C18:0) <=> Cardiolipin (tetraoctadecanoyl, n-C18:0) + Glycerol | periplasm | - | - | -
Cardiolipin hydrolase (periplasm, n-C18:0) | Cardiolipin (tetraoctadecanoyl, n-C18:0) + H2O => H+ + 1,2-dioctadecanoyl-sn-glycerol 3-phosphate + Phosphatidylglycerol (dioctadecanoyl, n-C18:0) | periplasm | - | - | -
Phosphatidate phosphatase (periplasmic, n-C18:0) | H2O + 1,2-dioctadecanoyl-sn-glycerol 3-phosphate => 1,2-Diacyl-sn-glycerol (dioctadecanoyl, n-C18:0) + Phosphate | periplasm | - | - | -
Phospholipase A1 (phosphatidylglycerol, n-C18:0) (periplasm) | H2O + Phosphatidylglycerol (dioctadecanoyl, n-C18:0) => 2-Acyl-sn-glycero-3-phosphoglycerol (n-C18:0) + H+ + Octadecanoate (n-C18:0) | periplasm | - | - | -
Cardiolipin synthase (periplasmic, n-C18:1) | 2 Phosphatidylglycerol (dioctadec-11-enoyl, n-C18:1) <=> Cardiolipin (tetraoctadec-11-enoyl, n-C18:1) + Glycerol | periplasm | - | - | -
Cardiolipin hydrolase (periplasm, n-C18:1) | Cardiolipin (tetraoctadec-11-enoyl, n-C18:1) + H2O => H+ + 1,2-dioctadec-11-enoyl-sn-glycerol 3-phosphate + Phosphatidylglycerol (dioctadec-11-enoyl, n-C18:1) | periplasm | - | - | -
Phosphatidate phosphatase (periplasmic, n-C18:1) | H2O + 1,2-dioctadec-11-enoyl-sn-glycerol 3-phosphate => 1,2-Diacyl-sn-glycerol (dioctadec-11-enoyl, n-C18:1) + Phosphate | periplasm | - | - | -
Phospholipase A1 (phosphatidylglycerol, n-C18:1) (periplasm) | H2O + Phosphatidylglycerol (dioctadec-11-enoyl, n-C18:1) => 2-Acyl-sn-glycero-3-phosphoglycerol (n-C18:1) + H+ + Octadecenoate (n-C18:1) | periplasm | - | - | -
Phosphatidylglycerol phosphate phosphatase (periplasm, n-C14:1) | H2O + Phosphatidylglycerophosphate (ditetradec-7-enoyl, n-C14:1) => Phosphatidylglycerol (ditetradec-7-enoyl, n-C14:1) + Phosphate | periplasm | - | - | -
Phospholipase A1 (phosphatidylglycerol, n-C14:1) (periplasm) | H2O + Phosphatidylglycerol (ditetradec-7-enoyl, n-C14:1) => 2-Acyl-sn-glycero-3-phosphoglycerol (n-C14:1) + H+ + Tetradecenoate (n-C14:1) | periplasm | - | - | -
Phosphatidylglycerol phosphate phosphatase (periplasm, n-C16:0) | H2O + Phosphatidylglycerophosphate (dihexadecanoyl, n-C16:0) => Phosphatidylglycerol (dihexadecanoyl, n-C16:0) + Phosphate | periplasm | 3.1.3.27 | - | -
Phospholipase A1 (phosphatidylglycerol, n-C16:0) (periplasm) | H2O + Phosphatidylglycerol (dihexadecanoyl, n-C16:0) => 2-Acyl-sn-glycero-3-phosphoglycerol (n-C16:0) + H+ + Hexadecanoate (n-C16:0) | periplasm | - | - | -
Phosphatidylglycerol phosphate phosphatase (periplasm, n-C16:1) | H2O + Phosphatidylglycerophosphate (dihexadec-9-enoyl, n-C16:1) => Phosphatidylglycerol (dihexadec-9-enoyl, n-C16:1) + Phosphate | periplasm | 3.1.3.27 | - | -
Phospholipase A1 (phosphatidylglycerol, n-C16:1) (periplasm) | H2O + Phosphatidylglycerol (dihexadec-9-enoyl, n-C16:1) => 2-Acyl-sn-glycero-3-phosphoglycerol (n-C16:1) + H+ + Hexadecenoate (n-C16:1) | periplasm | - | - | -
Phospholipase A2 (phosphatidylglycerol, n-C16:1) (periplasm) | H2O + Phosphatidylglycerol (dihexadec-9-enoyl, n-C16:1) => 1-Acyl-sn-glycero-3-phosphoglycerol (n-C16:1) + H+ + Hexadecenoate (n-C16:1) | periplasm | - | - | -
Lysophospholipase L1 (2-acylglycerophosphoglycerol, n-C16:1) (periplasm) | 1-Acyl-sn-glycero-3-phosphoglycerol (n-C16:1) + H2O => Glycerophosphoglycerol + H+ + Hexadecenoate (n-C16:1) | periplasm | - | Echvi_1581 | -
Phosphatidylglycerol phosphate phosphatase (periplasm, n-C18:0) | H2O + Phosphatidylglycerophosphate (dioctadecanoyl, n-C18:0) => Phosphatidylglycerol (dioctadecanoyl, n-C18:0) + Phosphate | periplasm | 3.1.3.27 | - | -
Phosphatidylglycerol phosphate phosphatase (periplasm, n-C18:1) | H2O + Phosphatidylglycerophosphate (dioctadec-11-enoyl, n-C18:1) => Phosphatidylglycerol (dioctadec-11-enoyl, n-C18:1) + Phosphate | periplasm | 3.1.3.27 | - | -
Phospholipase A1 (phosphatidate, n-C14:1) (periplasm) | H2O + 1,2-ditetradec-7-enoyl-sn-glycerol 3-phosphate => 2-tetradec-7-enoyl-sn-glycerol 3-phosphate + Tetradecenoate (n-C14:1) | periplasm | 3.1.1.32 | - | -
Phospholipase A1 (phosphatidate, n-C16:1) (periplasm) | H2O + 1,2-dihexadec-9-enoyl-sn-glycerol 3-phosphate => 2-hexadec-9-enoyl-sn-glycerol 3-phosphate + Hexadecenoate (n-C16:1) | periplasm | - | - | -
Phospholipase A1 (phosphatidylethanolamine, n-C14:1) (periplasm) | H2O + Phosphatidylethanolamine (ditetradec-7-enoyl, n-C14:1) => 2-Acyl-sn-glycero-3-phosphoethanolamine (n-C14:1) + H+ + Tetradecenoate (n-C14:1) | periplasm | - | - | -
Phospholipase A1 (phosphatidylethanolamine, n-C16:1) (periplasm) | H2O + Phosphatidylethanolamine (dihexadec-9enoyl, n-C16:1) => 2-Acyl-sn-glycero-3-phosphoethanolamine (n-C16:1) + H+ + Hexadecenoate (n-C16:1) | periplasm | - | - | -
Phospholipase A2 (phosphatidate, n-C12:0) (periplasm) | H2O + 1,2-didodecanoyl-sn-glycerol 3-phosphate => 1-dodecanoyl-sn-glycerol 3-phosphate + Dodecanoate (n-C12:0) + H+ | periplasm | 3.1.1.4 | - | -
Lysophospholipase L1 (2-acylglycerophosphotidate, n-C12:0) (periplasm) | 1-dodecanoyl-sn-glycerol 3-phosphate + H2O => Dodecanoate (n-C12:0) + Glycerol 3-phosphate + H+ | periplasm | 3.1.1.5 | - | -
Phospholipase A2 (phosphatidylethanolamine, n-C12:0) (periplasm) | H2O + Phosphatidylethanolamine (didodecanoyl, n-C12:0) => 1-Acyl-sn-glycero-3-phosphoethanolamine (n-C12:0) + Dodecanoate (n-C12:0) + H+ | periplasm | - | - | -
Lysophospholipase L1 (2-acylglycerophosphoethanolamine, n-C12:0) (periplasm) | 1-Acyl-sn-glycero-3-phosphoethanolamine (n-C12:0) + H2O => Dodecanoate (n-C12:0) + Sn-Glycero-3-phosphoethanolamine + H+ | periplasm | - | - | -
CDHG | CTP + 1,2-dihexadecanoyl-sn-glycerol 3-phosphate <=> CDP-1,2-dihexadecanoylglycerol + Diphosphate + H+ | cytosol | - | Echvi_1534 | -
CHLD | CDP-1,2-dihexadecanoylglycerol + H2O => CMP + 1,2-dihexadecanoyl-sn-glycerol 3-phosphate | cytosol | - | - | -
COHG | CTP + 1,2-Diacyl-sn-glycerol dioctadecanoyl <=> CDP-1,2-dioctadecanoylglycerol + Diphosphate | cytosol | - | Echvi_1534 | -
COLD | CDP-1,2-dioctadecanoylglycerol + H2O => CMP + 1,2-Diacyl-sn-glycerol dioctadecanoyl + H+ | cytosol | - | - | -
CTHG | CTP + 1,2-ditetradecanoyl-sn-glycerol 3-phosphate <=> CDP-1,2-ditetradecanoylglycerol + Diphosphate | cytosol | - | Echvi_1534 | -
CTLD | CDP-1,2-ditetradecanoylglycerol + H2O => CMP + 1,2-ditetradecanoyl-sn-glycerol 3-phosphate + H+ | cytosol | - | - | -

Subsystem: Glycerophospholipid metabolism